G_Glyoxylate metabolism in an organism or community that the file does not name
Subsystem of H. lacustris v0.0.1 (asaldivar93/haematococcus_lacustris), a genome-scale metabolic model of an organism or community that the file does not name. It holds 12 reactions and 11 genes.

1. ATP citrate synthase (ATPCS)
   ATP + Citrate + CoA → Acetyl-CoA + ADP + Oxaloacetate + Phosphate  (cytoplasm)
   Genes: KAJ9506198.1

2. Arylformamidase (FKYNH), EC 3.5.1.9
   H2O + L-Formylkynurenine → Formate + H+ + L-Kynurenine  (cytoplasm)
   Genes: KAJ9524115.1
   Rhea 13009; MetaNetX MNXR99596

3. Formate--tetrahydrofolate ligase (FTHFL)
   ATP + Formate + 5,6,7,8-Tetrahydrofolate → 10-Formyltetrahydrofolate + ADP + Phosphate  (cytoplasm)
   Genes: KAJ9505576.1

4. Formyltetrahydrofolate deformylase (FTHFD), EC 3.5.1.10
   10-Formyltetrahydrofolate + H2O → Formate + H+ + 5,6,7,8-Tetrahydrofolate  (cytoplasm)
   Genes: KAJ9508574.1

5. Glycerate dehydrogenase (HPYRRx), EC 1.1.1.26, 1.1.1.29, 1.1.1.81
   H+ + Hydroxypyruvate + NADH → (R)-Glycerate + NAD+  (cytoplasm)
   Genes: KAJ9522726.1

6. Glycerate kinase (GLYCK), EC 2.7.1.31
   ATP + (R)-Glycerate → 3-Phospho-D-glycerate + ADP + H+  (cytoplasm)
   Genes: KAJ9506514.1
   Rhea 23516; MetaNetX MNXR100328

7. Isocitrate lyase (ICL), EC 4.1.3.1
   Isocitrate → Glyoxylate + Succinate  (mitochondrion)
   Genes: KAJ9513730.1
   Rhea 13245; MetaNetX MNXR100789

8. Methenyltetrahydrofolate cyclohydrolase (MTHFCx), EC 1.5.1.15, 3.5.4.9
   10-Formyltetrahydrofolate + H+ → H2O + 5,10-Methenyltetrahydrofolate  (glyoxysome)
   Genes: KAJ9527499.1
   Rhea 23700; MetaNetX MNXR101748

9. Oxalate decarboxylase (OXADCm), EC 4.1.1.2
   H+ + Oxalate → CO2 + Formate  (mitochondrion)
   Rhea 16509; MetaNetX MNXR102233

10. Phosphoglycolate phosphatase, glyoxysomal (PGLYCPx), EC 3.1.3.18
   2-Phosphoglycolate + H2O → Glycolate + Phosphate  (glyoxysome)
   Genes: KAJ9518515.1
   Rhea 14369; MetaNetX MNXR102543

11. (S)-2-hydroxy-acid oxidase (GLYCTO1p), EC 1.1.3.15
   Glycolate + O2 → Glyoxylate + Hydrogen peroxide  (glyoxysome)
   Genes: KAJ9526721.1

12. Ribulose-bisphosphate carboxylase (RBCh), EC 1.13.11, 4.1.1.39
   O2 + D-Ribulose 1,5-bisphosphate → 2-Phosphoglycolate + 3-Phospho-D-glycerate + 2 H+  (chloroplast)
   Genes: KAJ9531772.1
   Rhea 36631; MetaNetX MNXR103428

Genes: KAJ9506198.1, KAJ9524115.1, KAJ9508574.1, KAJ9505576.1, KAJ9506514.1, KAJ9522726.1, KAJ9526721.1, KAJ9513730.1, KAJ9527499.1, KAJ9518515.1, KAJ9531772.1